Ruminococcus_bromii (ChildrenGutMicrobialGEMs): genome-scale metabolic model of Ruminococcus bromii

The model has 818 reactions, 805 metabolites and 0 genes. Metabolites by compartment: cyrosol 741, extracellular 64.

Subsystems (reactions, genes):
- Reactions with no subsystem: 370, 0
- Exchange and demand reactions: 71, 0
- Purine metabolism: 38, 0
- Porphyrin and chlorophyll metabolism: 24, 0
- Pyrimidine metabolism: 23, 0
- Phenylalanine, tyrosine and tryptophan biosynthesis: 17, 0
- Fatty acid biosynthesis: 17, 0
- Glycolysis / Gluconeogenesis: 14, 0
- Arginine and proline metabolism: 13, 0
- Alanine, aspartate and glutamate metabolism: 11, 0
- Cysteine and methionine metabolism: 11, 0
- Glycine, serine and threonine metabolism: 11, 0
- Pantothenate and CoA biosynthesis: 11, 0
- Terpenoid backbone biosynthesis: 10, 0
- Histidine metabolism: 10, 0
- Ubiquinone and other terpenoid-quinone biosynthesis: 10, 0
- Valine, leucine and isoleucine biosynthesis: 9, 0
- Nicotinate and nicotinamide metabolism: 9, 0
- Riboflavin metabolism: 9, 0
- Amino sugar and nucleotide sugar metabolism: 8, 0
- Vitamin B6 metabolism: 7, 0
- Thiamine metabolism: 7, 0
- Folate biosynthesis: 7, 0
- One carbon pool by folate: 7, 0
- Citrate cycle (TCA cycle): 6, 0
- Pyruvate metabolism: 6, 0
- Lysine biosynthesis: 6, 0
- Tryptophan metabolism: 6, 0
- Peptidoglycan biosynthesis: 5, 0
- Nitrogen metabolism: 5, 0
- Pentose phosphate pathway: 4, 0
- Galactose metabolism: 4, 0
- Glycerophospholipid metabolism: 4, 0
- Starch and sucrose metabolism: 4, 0
- Fructose and mannose metabolism: 3, 0
- D-Glutamine and D-glutamate metabolism: 3, 0
- Valine, leucine and isoleucine degradation: 3, 0
- Methane metabolism: 3, 0
- Streptomycin biosynthesis: 3, 0
- Phenylalanine metabolism: 3, 0
- Propanoate metabolism: 3, 0
- Glyoxylate and dicarboxylate metabolism: 3, 0
- Glycerolipid metabolism: 2, 0
- D-Alanine metabolism: 2, 0
- Glutathione metabolism: 2, 0
- Carbon fixation in photosynthetic organisms: 2, 0
- Lysine degradation: 2, 0
- Taurine and hypotaurine metabolism: 1, 0
- Benzoate degradation: 1, 0
- Butanoate metabolism: 1, 0
- Carbon metabolism: 1, 0
- Sulfur metabolism: 1, 0
- Pentose and glucuronate interconversions: 1, 0
- Biotin metabolism: 1, 0
- Tropane, piperidine and pyridine alkaloid biosynthesis: 1, 0
- beta-Alanine metabolism: 1, 0
- Toluene degradation: 1, 0

Biomass reaction GramPositiveBiomass auto biomass: 41.2914 ATP + 0.00793966 CoA + 0.193398 L-Arginine + 0.113498 L-Methionine + 37.16 H2O + 0.267561 L-Alanine + 0.186842 L-Threonine + 0.00793966 NADP + 0.00793966 Pyridoxal phosphate + 0.00793966 ACP + 0.261005 L-Glutamate + 0.148326 L-Aspartate + 0.409331 Glycine + 0.00858713 Dianteisoheptadecanoylphosphatidylglycerol + 0.0261242 CTP + 0.161028 L-Proline + 0.00793966 NAD + 0.00180606 Bactoprenyl diphosphate + 0.00180606 Peptidoglycan polymer (n subunits) + 0.056954 L-Cysteine + 0.00793966 Sulfate + 0.261005 L-Glutamine + 0.0158421 dATP + 0.0158421 TTP + 0.34746 L-Leucine + 0.11104 L-Tyrosine + 0.00793966 Tetrahydrofolate + 0.00793966 K+ + Protein biosynthesis + 0.00793966 5-Methyltetrahydrofolate + 0.00793966 10-Formyltetrahydrofolate + 0.0282247 UTP + DNA replication + 0.00793966 GSH + 0.148326 L-Asparagine + 0.00858713 Isoheptadecanoylcardiolipin (B. subtilis) + 0.00858713 Diisoheptadecanoylphosphatidylglycerol + 0.0424026 GTP + 0.00793966 FAD + 0.00793966 Putrescine + 0.00858713 Anteisoheptadecanoylcardiolipin (B. subtilis) + 0.0544956 L-Tryptophan + 0.216753 L-Serine + 0.00793966 Calomide + 0.00793966 TPP + 0.00793966 Riboflavin + RNA transcription + 0.00180606 glycerol teichoic acid (n=45), linked, glucose substituted + 0.270429 L-Isoleucine + 0.176189 L-Phenylalanine + 0.0110337 dGTP + 0.323695 L-Lysine + 0.00793966 Ubiquinone-8 + 0.0819482 L-Histidine + 0.00793966 Fe2+ + 0.00793966 Cl- + 0.00793966 Zn2+ + 0.0110337 dCTP + 0.00793966 S-Adenosyl-L-methionine + 0.307716 L-Valine + 0.00793966 Menaquinone 8 + 0.00180606 glycerol teichoic acid (n=45), linked, unsubstituted + 0.00793966 Cu2+ + 0.00858713 Stearoylcardiolipin (B. subtilis) + 0.00858713 Phosphatidylglycerol dioctadecanoyl + 0.00180606 glycerol teichoic acid (n=45), linked, D-ala substituted + 0.00793966 Mg + 0.00793966 fe3 + 0.00180606 Stearoyllipoteichoic acid (n=24), linked, glucose substituted + 0.00793966 2-Demethylmenaquinone 8 + 0.00858713 Diisoheptadecanoylphosphatidylethanolamine + 0.00180606 Anteisoheptadecanoyllipoteichoic acid (n=24), linked, unsubstituted + 0.00858713 Dianteisoheptadecanoylphosphatidylethanolamine + 0.00793966 Siroheme + 0.00180606 Isoheptadecanoyllipoteichoic acid (n=24), linked, glucose substituted + 0.00180606 Isoheptadecanoyllipoteichoic acid (n=24), linked, D-alanine substituted + 0.00793966 Spermidine + 0.00793966 Mn2+ + 0.00180606 Anteisoheptadecanoyllipoteichoic acid (n=24), linked, glucose substituted + 0.00180606 Anteisoheptadecanoyllipoteichoic acid (n=24), linked, D-alanine substituted + 0.00180606 Stearoyllipoteichoic acid (n=24), linked, D-alanine substituted + 0.00180606 Isoheptadecanoyllipoteichoic acid (n=24), linked, N-acetyl-D-glucosamine + 0.00793966 Ca2+ + 0.00180606 Stearoyllipoteichoic acid (n=24), linked, N-acetyl-D-glucosamine + 0.00180606 Stearoyllipoteichoic acid (n=24), linked, unsubstituted + 0.00180606 tcam + 0.00793966 Co2+ + 0.00180606 Anteisoheptadecanoyllipoteichoic acid (n=24), linked, N-acetyl-D-glucosamine + 0.00858713 phosphatidylethanolamine dioctadecanoyl + 0.00793966 Heme + 0.00180606 Isoheptadecanoyllipoteichoic acid (n=24), linked, unsubstituted => 0.184898 PPi + 41.257 H+ + 41.257 ADP + 41.2491 Phosphate + 0.00722423 Peptidoglycan polymer (n-1 subunits) + 0.00793966 Cobinamide + 0.00793966 Dimethylbenzimidazole + 0.00793966 apo-ACP + Biomass